One subsystem of AGORA2 Enterococcus faecalis B2687, a genome-scale metabolic model of Enterococcus faecalis B2687, version 2.01: 7 reactions and 6 genes.

reaction | equation | compartment | EC | gene rule | PMID
4-hydroxy-tetrahydrodipicolinate synthase | L-Aspartate 4-semialdehyde + Pyruvate <=> 4-hydroxy-tetrahydrodipicolinate + Water + proton | cytosol | - | 1157389.3.1466.peg | -
4-hydroxy-tetrahydrodipicolinate reductase | 4-hydroxy-tetrahydrodipicolinate + proton + Nicotinamide adenine dinucleotide - reduced <=> Water + Nicotinamide adenine dinucleotide + 2,3,4,5-Tetrahydrodipicolinate | cytosol | - | 1157389.3.1823.peg | -
L,L-diaminopimelate aminotransferase (irreversible) | L-glutamate + Water + proton + 2,3,4,5-Tetrahydrodipicolinate => LL-2,6-Diaminoheptanedioate + 2-Oxoglutarate | cytosol | - | 1157389.3.1418.peg | -
diaminopimelate epimerase | LL-2,6-Diaminoheptanedioate <=> meso-2,6-Diaminoheptanedioate | cytosol | 5.1.1.7 | SOK_RS08750 | -
Acetyl-L,L-diaminopimelate aminotransferase | 2-Oxoglutarate + N6-Acetyl-LL-2,6-diaminoheptanedioate <=> N Acetyl L 2 amino 6 oxopimelate + L-glutamate | cytosol | 2.6.1.- | 1157389.3.1419.peg | -
N-acetyl-L,L-diaminopimelate deacetylase irreversible | Water + N6-Acetyl-LL-2,6-diaminoheptanedioate => LL-2,6-Diaminoheptanedioate + Acetate | cytosol | - | 1157389.3.756_17.peg | -
lysine decarboxylase | proton + L-lysine => 1,5-Diaminopentane + Carbon dioxide | cytosol | 4.1.1.18 | - | -

Genes: 1157389.3.1418.peg, 1157389.3.1823.peg, 1157389.3.1466.peg, 1157389.3.1419.peg, 1157389.3.756_17.peg, SOK_RS08750

Subsystem: Lysine metabolism